One subsystem of JX_bin_39_pep (JianfengLiu1/Biohydrogen_GEMs_iMeta), a genome-scale metabolic model of an organism or community that the file does not name: 3 reactions and 3 genes.
The model file names no subsystems; reactions are grouped by the subsystem or pathway that their identifiers have in BiGG, VMH, KEGG or MetaCyc, so a group may be only a fragment of its pathway.

1. Alanine racemase, EC 5.1.1.1
   L-Alanine <-> D-Alanine  (cytosol)
   Genes: JX_bin_39_GM000465 or JX_bin_39_GM000784
   Rhea 20249, 20250; KEGG R00401; MetaNetX MNXR95693

2. E L-alanine-alpha-keto acid aminotransferase, EC 2.6.1.12
   L-Alanine + Oxaloacetate <-> L-Aspartate + Pyruvate  (cytosol)
   Genes: JX_bin_39_GM000677
   KEGG R00400; MetaNetX MNXR96100

3. Asparagine synthetase, EC 6.3.1.1, 6.3.5.4
   L-Aspartate + ATP + Ammonium -> AMP + L-Asparagine + H+ + Diphosphate  (cytosol)
   Rhea http://identifiers.org/rhea/11372,http://identifiers.org/rhea/11373,http://identifiers.org/rhea/11374,http://identifiers.org/rhea/11375

Genes: JX_bin_39_GM000465, JX_bin_39_GM000784, JX_bin_39_GM000677

Subsystem: Alanine and Aspartate Metabolism